Cardiolipin Biosynthesis CL(20:5(5Z,8Z,11Z,14Z,17Z)/22:6(4Z,7Z,10Z,13Z,16Z,19Z)/18:4(6Z,9Z,12Z,15Z)/18:2(9Z,12Z)) (SMP0287417)

Organism: Homo sapiens
Category: Metabolite Pathway / Metabolic

Description
Cardiolipin (CL) is an important component of the inner mitochondrial membrane where it constitutes about 20% of the total lipid composition. It is essential for the optimal function of numerous enzymes that are involved in mitochondrial energy metabolism (Wikipedia). Cardiolipin biosynthesis occurs mainly in the mitochondria, but there also exists an alternative synthesis route for CDP-diacylglycerol that takes place in the endoplasmic reticulum. This second route may supplement this pathway. All membrane-localized enzymes are coloured dark green in the image. First, dihydroxyacetone phosphate (or glycerone phosphate) from glycolysis is used by the cytosolic enzyme glycerol-3-phosphate dehydrogenase [NAD(+)] to synthesize sn-glycerol 3-phosphate. Second, the mitochondrial outer membrane enzyme glycerol-3-phosphate acyltransferase esterifies an acyl-group to the sn-1 position of sn-glycerol 3-phosphate to form 1-acyl-sn-glycerol 3-phosphate (lysophosphatidic acid or LPA). Third, the enzyme 1-acyl-sn-glycerol-3-phosphate acyltransferase converts LPA into phosphatidic acid (PA or 1,2-diacyl-sn-glycerol 3-phosphate) by esterifying an acyl-group to the sn-2 position of the glycerol backbone. PA is then transferred to the inner mitochondrial membrane to continue cardiolipin synthesis. Fourth, magnesium-dependent phosphatidate cytidylyltransferase catalyzes the conversion of PA into CDP-diacylglycerol. Fifth, CDP-diacylglycerol--glycerol-3-phosphate 3-phosphatidyltransferase synthesizes phosphatidylglycerophosphate (PGP). Sixth, phosphatidylglycerophosphatase and protein-tyrosine phosphatase dephosphorylates PGP to form phosphatidylglycerol (PG). Last, cardiolipin synthase catalyzes the synthesis of cardiolipin by transferring a phosphatidyl group from a second CDP-diacylglycerol to PG. It requires a divalent metal cation cofactor.

Proteins
Glycerol-3-phosphate dehydrogenase [NAD(+)], cytoplasmic (GPD1, P21695); 1-Acyl-sn-glycerol-3-phosphate acyltransferase epsilon (AGPAT5, Q9NUQ2); Phosphatidate cytidylyltransferase 2 (CDS2, O95674); CDP-diacylglycerol--glycerol-3-phosphate 3-phosphatidyltransferase, mitochondrial (PGS1, Q32NB8); Phosphatidylglycerophosphatase and protein-tyrosine phosphatase 1 (PTPMT1, Q8WUK0); Cardiolipin synthase (CRLS1, Q9UJA2); Glycerol-3-phosphate acyltransferase

Genes in the diagram
GPAM

Metabolites
Coenzyme A; Cytidine monophosphate; Cytidine triphosphate; Dihydroxyacetone phosphate; Docosahexaenoyl-CoA; Eicosapentaenoyl-CoA; Glycerol 3-phosphate; Hydrogen Ion; LysoPA(20:5(5Z,8Z,11Z,14Z,17Z)/0:0); NAD; NADH; PA(20:5(5Z,8Z,11Z,14Z,17Z)/22:6(4Z,7Z,10Z,13Z,16Z,19Z)); PG(16:0/16:0); Phosphate; Pyrophosphate; Water

Reactions among these elements
1. Dihydroxyacetone phosphate + NADH => Glycerol 3-phosphate + NAD; catalyst: Glycerol-3-phosphate dehydrogenase [NAD(+)], cytoplasmic (GPD1)
2. Eicosapentaenoyl-CoA + Glycerol 3-phosphate => Coenzyme A + LysoPA(20:5(5Z,8Z,11Z,14Z,17Z)/0:0); catalyst: Glycerol-3-phosphate acyltransferase (GPAM)
3. LysoPA(20:5(5Z,8Z,11Z,14Z,17Z)/0:0) + Docosahexaenoyl-CoA => Coenzyme A + PA(20:5(5Z,8Z,11Z,14Z,17Z)/22:6(4Z,7Z,10Z,13Z,16Z,19Z)); catalyst: 1-Acyl-sn-glycerol-3-phosphate acyltransferase epsilon

References
PMID 16678169, PMID 21173190, PMID 22409430, PMID 16460752, PMID 24549054, PMID 7772607, PMID 14702039, PMID 17974005